A KEGG organism pathway
Organism: Halanaerobium hydrogeniformans (Prokaryotes > Bacteria > Clostridia > Halanaerobium)
Projected from a reference pathway through KEGG orthologs, so not all of it need apply to this organism.

Reaction sequence 1:
1. D-Fructose 6-phosphate => D-Glucosamine 6-phosphate. L-Glutamine + D-Fructose 6-phosphate <=> L-Glutamate + D-Glucosamine 6-phosphate (R00768, EC 2.6.1.16). Catalysed by glutamine---fructose-6-phosphate transaminase (isomerizing): Halsa_1879.
2. D-Glucosamine 6-phosphate => alpha-D-Glucosamine 1-phosphate. alpha-D-Glucosamine 1-phosphate <=> D-Glucosamine 6-phosphate (R02060, EC 5.4.2.10). Catalysed by phosphoglucosamine mutase: Halsa_1880.
3. alpha-D-Glucosamine 1-phosphate => N-Acetyl-alpha-D-glucosamine 1-phosphate. Acetyl-CoA + alpha-D-Glucosamine 1-phosphate <=> CoA + N-Acetyl-alpha-D-glucosamine 1-phosphate (R05332, EC 2.3.1.157). Catalysed by bifunctional UDP-N-acetylglucosamine pyrophosphorylase / glucosamine-1-phosphate N-acetyltransferase: Halsa_1997.
4. N-Acetyl-alpha-D-glucosamine 1-phosphate => UDP-N-acetyl-alpha-D-glucosamine. UTP + N-Acetyl-alpha-D-glucosamine 1-phosphate <=> Diphosphate + UDP-N-acetyl-alpha-D-glucosamine (R00416, EC 2.7.7.23). Catalysed by bifunctional UDP-N-acetylglucosamine pyrophosphorylase / glucosamine-1-phosphate N-acetyltransferase: Halsa_1997.
5. UDP-N-acetyl-alpha-D-glucosamine => UDP-N-acetyl-3-(1-carboxyvinyl)-D-glucosamine. Phosphoenolpyruvate + UDP-N-acetyl-alpha-D-glucosamine <=> UDP-N-acetyl-3-(1-carboxyvinyl)-D-glucosamine + Orthophosphate (R00660, EC 2.5.1.7). Catalysed by UDP-N-acetylglucosamine 1-carboxyvinyltransferase: Halsa_0407.
6. UDP-N-acetyl-3-(1-carboxyvinyl)-D-glucosamine => UDP-N-acetylmuramate. UDP-N-acetylmuramate + NAD+ <=> UDP-N-acetyl-3-(1-carboxyvinyl)-D-glucosamine + NADH + H+ (R03191, EC 1.3.1.98). Catalysed by UDP-N-acetylmuramate dehydrogenase: Halsa_2026. Alternatively: UDP-N-acetylmuramate + NADP+ <=> UDP-N-acetyl-3-(1-carboxyvinyl)-D-glucosamine + NADPH + H+ (R03192, EC 1.3.1.98). Catalysed by UDP-N-acetylmuramate dehydrogenase: Halsa_2026.

Reaction sequence 2:
1. D-Ribulose 5-phosphate => D-Arabinose 5-phosphate. D-Arabinose 5-phosphate <=> D-Ribulose 5-phosphate (R01530, EC 5.3.1.13). Catalysed by arabinose-5-phosphate isomerase: Halsa_2133.
2. D-Arabinose 5-phosphate => 3-Deoxy-D-manno-octulosonate 8-phosphate. 3-Deoxy-D-manno-octulosonate 8-phosphate + Orthophosphate <=> Phosphoenolpyruvate + D-Arabinose 5-phosphate + H2O (R03254, EC 2.5.1.55). Catalysed by 2-dehydro-3-deoxyphosphooctonate aldolase (KDO 8-P synthase): Halsa_2134.
3. 3-Deoxy-D-manno-octulosonate 8-phosphate => 3-Deoxy-D-manno-octulosonate. 3-Deoxy-D-manno-octulosonate 8-phosphate + H2O <=> 3-Deoxy-D-manno-octulosonate + Orthophosphate (R03350, EC 3.1.3.45). Catalysed by 3-deoxy-D-manno-octulosonate 8-phosphate phosphatase (KDO 8-P phosphatase): Halsa_2060.
4. 3-Deoxy-D-manno-octulosonate => CMP-3-deoxy-D-manno-octulosonate. CTP + 3-Deoxy-D-manno-octulosonate <=> Diphosphate + CMP-3-deoxy-D-manno-octulosonate (R03351, EC 2.7.7.38). Catalysed by 3-deoxy-manno-octulosonate cytidylyltransferase (CMP-KDO synthetase): Halsa_2135.

Reaction sequence 3:
1. D-Glucose 1-phosphate => dTDP-glucose. dTTP + D-Glucose 1-phosphate <=> Diphosphate + dTDP-glucose (R02328, EC 2.7.7.24). Catalysed by glucose-1-phosphate thymidylyltransferase: Halsa_0633.
2. dTDP-glucose => dTDP-4-oxo-6-deoxy-D-glucose. dTDP-glucose <=> dTDP-4-oxo-6-deoxy-D-glucose + H2O (R06513, EC 4.2.1.46). Catalysed by dTDP-glucose 4,6-dehydratase: Halsa_0642.
3. dTDP-4-oxo-6-deoxy-D-glucose <=> dTDP-4-dehydro-beta-L-rhamnose (R06514, EC 5.1.3.13). Catalysed by dTDP-4-dehydrorhamnose 3,5-epimerase: Halsa_0636.
4. dTDP-4-dehydro-beta-L-rhamnose => dTDP-L-rhamnose. dTDP-L-rhamnose + NADP+ <=> dTDP-4-dehydro-beta-L-rhamnose + NADPH + H+ (R02777, EC 1.1.1.133). Catalysed by dTDP-4-dehydrorhamnose reductase: Halsa_0638.

Reaction sequence 4:
1. alpha-D-Glucose => alpha-D-Glucose 6-phosphate. ATP + alpha-D-Glucose <=> ADP + alpha-D-Glucose 6-phosphate (R01786, EC 2.7.1.2). Catalysed by glucokinase: Halsa_0834.
2. alpha-D-Glucose 6-phosphate => D-Glucose 1-phosphate. D-Glucose 1-phosphate <=> alpha-D-Glucose 6-phosphate (R00959, EC 5.4.2.2). Catalysed by phosphoglucomutase: Halsa_0449.
3. D-Glucose 1-phosphate => UDP-glucose. UTP + D-Glucose 1-phosphate <=> Diphosphate + UDP-glucose (R00289, EC 2.7.7.9). Catalysed by UTP--glucose-1-phosphate uridylyltransferase: Halsa_0451.

Reaction sequence 5:
1. D-Fructose 6-phosphate <=> D-Mannose 6-phosphate. D-Mannose 6-phosphate <=> D-Fructose 6-phosphate (R00772, EC 5.3.1.8). Catalysed by mannose-6-phosphate isomerase: Halsa_0745.
2. D-Mannose 6-phosphate <=> D-Mannose 1-phosphate (R01818, EC 5.4.2.8). Catalysed by phosphomannomutase: Halsa_0971.
3. D-Mannose 1-phosphate => GDP-mannose. GTP + D-Mannose 1-phosphate <=> Diphosphate + GDP-mannose (R00885, EC 2.7.7.13). Catalysed by mannose-1-phosphate guanylyltransferase: Halsa_0584, Halsa_0658.

Reaction sequence 6:
1. alpha-D-Galactose => alpha-D-Galactose 1-phosphate. ATP + alpha-D-Galactose <=> ADP + alpha-D-Galactose 1-phosphate (R01092, EC 2.7.1.6). Catalysed by galactokinase: Halsa_0118.
2. alpha-D-Galactose 1-phosphate => UDP-alpha-D-galactose. UDP-glucose + alpha-D-Galactose 1-phosphate <=> D-Glucose 1-phosphate + UDP-alpha-D-galactose (R00955, EC 2.7.7.12). Catalysed by UDPglucose--hexose-1-phosphate uridylyltransferase: Halsa_0119, Halsa_0501.

Reaction sequence 7:
1. UDP-glucose => UDP-glucuronate. UDP-glucose + H2O + 2 NAD+ <=> UDP-glucuronate + 2 NADH + 2 H+ (R00286, EC 1.1.1.22). Catalysed by UDPglucose 6-dehydrogenase: Halsa_2338.
2. UDP-glucuronate <=> UDP-D-galacturonate (R01385, EC 5.1.3.6). Catalysed by UDP-glucuronate 4-epimerase: Halsa_0060.

Further reactions:
* D-glycero-beta-D-manno-Heptose 7-phosphate => D-glycero-beta-D-manno-Heptose 1,7-bisphosphate. ATP + D-glycero-beta-D-manno-Heptose 7-phosphate <=> ADP + D-glycero-beta-D-manno-Heptose 1,7-bisphosphate (R05646, EC 2.7.1.167). Catalysed by D-glycero-beta-D-manno-heptose-7-phosphate kinase: Halsa_0455.
* D-glycero-beta-D-manno-Heptose 1-phosphate => ADP-D-glycero-beta-D-manno-heptose. ATP + D-glycero-beta-D-manno-Heptose 1-phosphate <=> Diphosphate + ADP-D-glycero-beta-D-manno-heptose (R05644, EC 2.7.7.70). Catalysed by D-glycero-beta-D-manno-heptose 1-phosphate adenylyltransferase: Halsa_0456.
* UDP-N-acetyl-alpha-D-glucosamine => UDP-N-acetyl-2-amino-2-deoxy-D-glucuronate. UDP-N-acetyl-alpha-D-glucosamine + 2 NAD+ + H2O <=> UDP-N-acetyl-2-amino-2-deoxy-D-glucuronate + 2 NADH + 2 H+ (R00421, EC 1.1.1.136). Catalysed by UDP-N-acetyl-D-glucosamine dehydrogenase: Halsa_0059.
* UDP-glucuronate => UDP-D-xylose. UDP-glucuronate <=> UDP-D-xylose + CO2 (R01384, EC 4.1.1.35). Catalysed by UDP-glucuronate decarboxylase: Halsa_0634.
* UDP-N-acetyl-alpha-D-glucosamine <=> UDP-N-acetyl-D-mannosamine (R00420, EC 5.1.3.14). Catalysed by UDP-N-acetylglucosamine 2-epimerase (non-hydrolysing): Halsa_0797.
* UDP-glucose <=> UDP-alpha-D-galactose (R00291, EC 5.1.3.2). Catalysed by UDP-glucose 4-epimerase: Halsa_0117.
* D-Glucose 1-phosphate => ADP-glucose. ATP + D-Glucose 1-phosphate <=> Diphosphate + ADP-glucose (R00948, EC 2.7.7.27). Catalysed by glucose-1-phosphate adenylyltransferase: Halsa_0777, Halsa_1070, Halsa_2279.
* alpha-D-Glucose 6-phosphate <=> D-Fructose 6-phosphate (R13199, EC 5.3.1.9). Catalysed by glucose-6-phosphate isomerase: Halsa_2143.
* D-Fructose => D-Fructose 6-phosphate. ATP + D-Fructose <=> ADP + D-Fructose 6-phosphate (R00760, EC 2.7.1.4). Catalysed by fructokinase: Halsa_0732.

The pathway described above: Biosynthesis of nucleotide sugars - Halanaerobium hydrogeniformans
KEGG pathway has01250
Class: Pathway map

Modules complete in this genome:
* CMP-KDO biosynthesis, ribulose-5P => CMP-KDO (M00063)
* UDP-Glc biosynthesis, Glc => UDP-Glc (M00549)
* UDP-Gal biosynthesis, Gal => UDP-Gal (M00554)
* dTDP-L-Rha biosynthesis, Glc-1P => dTDP-L-Rha (M00793)
* UDP-GlcNAc biosynthesis, prokaryotes, Fru-6P => UDP-GlcNAc (M00909)
* UDP-MurNAc biosynthesis, Fru-6P => UDP-MurNAc (M00995)
* UDP-GlcA/GalA biosynthesis, UDP-Glc => UDP-GlcA => UDP-GalA (M00999)
* GDP-Man biosynthesis, Fru-6P => GDP-Man (M01000)
